Pyruvate metabolism in an organism or community that the file does not name
Subsystem of zeta_proteobacterium_SCGC_AB-137-I08_SEED_model (sandialabs/RetSynth), a genome-scale metabolic model of an organism or community that the file does not name. It holds 5 reactions and 4 genes.
The model file names no subsystems; reactions are grouped by the subsystem or pathway that their identifiers have in BiGG, VMH, KEGG or MetaCyc, so a group may be only a fragment of its pathway.

- H2O + (R)-S-Lactoylglutathione => H+ + GSH + D-Lactate in the cytosol_0. S-(2-Hydroxyacyl)glutathione hydrolase (EC 3.1.2.6), encoded by kb|g.29778.CDS.1411.
- 2 Cytochrome c3+ + D-Lactate <=> 2 H+ + Pyruvate + 2 Cytochrome c2+ in the cytosol_0. Lactate ferricytochrome c 2 oxidoreductase (EC 1.1.2.5), encoded by kb|g.29778.CDS.963.
- ATP + Pyruvate + H2O => H+ + AMP + Phosphate + Phosphoenolpyruvate in the cytosol_0. ATP:pyruvate,water phosphotransferase (EC 2.7.9.2), encoded by kb|g.29778.CDS.2101.
- NAD + D-Lactate <=> H+ + Pyruvate + NADH in the cytosol_0. Lactate NAD oxidoreductase (EC 1.1.1.28), encoded by kb|g.29778.CDS.963.
- L-Malate + NADP => Pyruvate + CO2 + NADPH in the cytosol_0. (S)-Malate:NADP+ oxidoreductase(oxaloacetate-decarboxylating) (EC 4.1.1.3), encoded by kb|g.29778.CDS.1616.

Genes: kb|g.29778.CDS.1411, kb|g.29778.CDS.1616, kb|g.29778.CDS.963, kb|g.29778.CDS.2101